A KEGG organism pathway
Organism: Erythrobacter sp. JK5 (Prokaryotes > Bacteria > Alphaproteobacteria > Erythrobacter)
The steps and any description are KEGG's general ones. This genome's genes are matched to them by orthology.

[Reaction sequence 1]
1) ADP => dADP. dADP + Thioredoxin disulfide + H2O <=> Thioredoxin + ADP (R02017, EC 1.17.4.1). Catalysed by ribonucleoside-diphosphate reductase alpha chain: KDC96_11575; ribonucleoside-diphosphate reductase beta chain: KDC96_11550.
2) dADP <=> dATP. ATP + dADP <=> ADP + dATP (R01137, EC 2.7.4.6). Catalysed by nucleoside-diphosphate kinase: ndk (KDC96_02160).
3) New starting compound: GDP => dGDP. dGDP + Thioredoxin disulfide + H2O <=> GDP + Thioredoxin (R02019, EC 1.17.4.1). Catalysed by ribonucleoside-diphosphate reductase alpha chain: KDC96_11575; ribonucleoside-diphosphate reductase beta chain: KDC96_11550.
4) dGDP <=> dGTP. ATP + dGDP <=> ADP + dGTP (R01857, EC 2.7.4.6). Catalysed by nucleoside-diphosphate kinase: ndk.
5) New starting compound: CDP => dCDP. dCDP + Thioredoxin disulfide + H2O <=> Thioredoxin + CDP (R02024, EC 1.17.4.1). Catalysed by ribonucleoside-diphosphate reductase alpha chain: KDC96_11575; ribonucleoside-diphosphate reductase beta chain: KDC96_11550.
6) dCDP <=> dCTP. ATP + dCDP <=> ADP + dCTP (R02326, EC 2.7.4.6). Catalysed by nucleoside-diphosphate kinase: ndk.
7) New starting compound: UDP <=> dUDP. dUDP + Thioredoxin disulfide + H2O <=> Thioredoxin + UDP (R02018, EC 1.17.4.1). Catalysed by ribonucleoside-diphosphate reductase alpha chain: KDC96_11575; ribonucleoside-diphosphate reductase beta chain: KDC96_11550.
8) dUDP <=> dUTP. ATP + dUDP <=> ADP + dUTP (R02331, EC 2.7.4.6). Catalysed by nucleoside-diphosphate kinase: ndk.

[Reaction sequence 2]
1) IMP => Xanthosine 5'-phosphate. IMP + NAD+ + H2O <=> Xanthosine 5'-phosphate + NADH + H+ (R01130, EC 1.1.1.205). Catalysed by IMP dehydrogenase: guaB (KDC96_03940).
2) Xanthosine 5'-phosphate => GMP. ATP + Xanthosine 5'-phosphate + Ammonia <=> AMP + Diphosphate + GMP (R01230, EC 6.3.5.2). Catalysed by GMP synthase (glutamine-hydrolysing): guaA (KDC96_11675). Alternatively: ATP + Xanthosine 5'-phosphate + L-Glutamine + H2O <=> AMP + Diphosphate + GMP + L-Glutamate (R01231, EC 6.3.5.2). Catalysed by GMP synthase (glutamine-hydrolysing): guaA.
3) GMP <=> GDP. ATP + GMP <=> ADP + GDP (R00332, EC 2.7.4.8). Catalysed by guanylate kinase: gmk (KDC96_00325).
4) GDP <=> GTP. ATP + GDP <=> ADP + GTP (R00330, EC 2.7.4.6). Catalysed by nucleoside-diphosphate kinase: ndk.

[Reaction sequence 3]
1) UMP <=> UDP. ATP + UMP <=> ADP + UDP (R00158, EC 2.7.4.22). Catalysed by uridylate kinase: KDC96_07285.
2) UDP <=> UTP. ATP + UDP <=> ADP + UTP (R00156, EC 2.7.4.6). Catalysed by nucleoside-diphosphate kinase: ndk.
3) UTP => CTP. ATP + UTP + Ammonia <=> ADP + Orthophosphate + CTP (R00571, EC 6.3.4.2). Catalysed by CTP synthase: KDC96_04540. Alternatively: ATP + UTP + L-Glutamine + H2O <=> ADP + Orthophosphate + CTP + L-Glutamate (R00573, EC 6.3.4.2). Catalysed by CTP synthase: KDC96_04540.
4) CTP <=> CDP. ATP + CDP <=> ADP + CTP (R00570, EC 2.7.4.6). Catalysed by nucleoside-diphosphate kinase: ndk.

[Reaction sequence 4]
1) IMP => N6-(1,2-Dicarboxyethyl)-AMP. GTP + IMP + L-Aspartate <=> GDP + Orthophosphate + N6-(1,2-Dicarboxyethyl)-AMP (R01135, EC 6.3.4.4). Catalysed by adenylosuccinate synthase: KDC96_08590.
2) N6-(1,2-Dicarboxyethyl)-AMP => AMP. N6-(1,2-Dicarboxyethyl)-AMP <=> Fumarate + AMP (R01083, EC 4.3.2.2). Catalysed by adenylosuccinate lyase: KDC96_03465.
3) AMP <=> ADP. ATP + AMP <=> 2 ADP (R00127, EC 2.7.4.3). Catalysed by adenylate kinase: KDC96_03005.
4) ADP <=> ATP. ATP + NDP <=> ADP + Nucleoside triphosphate (R00331, EC 2.7.4.6). Catalysed by nucleoside-diphosphate kinase: ndk.

[Reaction sequence 5 (genes listed for only part of it)]
1) UDP <=> dUDP. Reaction R02018 (KDC96_11575, KDC96_11550), as in step 7 of reaction sequence 1.
2) dUDP <=> dUTP. Reaction R02331 (ndk), as in step 8 of reaction sequence 1.
3) dUTP => dUMP. dUTP + H2O <=> dUMP + Diphosphate (R02100, EC 3.6.1.23). Catalysed by dUTP diphosphatase: dut (KDC96_15540).
4) dUMP => dTMP. dUMP + 5,10-Methylenetetrahydrofolate <=> Dihydrofolate + dTMP (R02101, EC 2.1.1.45). Catalysed by thymidylate synthase: thyA (KDC96_05875).
5) dTMP => dTDP. Reaction R02094. No gene is listed for this step.
6) dTDP <=> dTTP. ATP + dTDP <=> ADP + dTTP (R02093, EC 2.7.4.6). Catalysed by nucleoside-diphosphate kinase: ndk.

[Reaction sequence 6 (genes listed for only part of it)]
1) AMP => IMP. Reaction R00181. No gene is listed for this step.
2) IMP => Inosine. IMP + H2O <=> Inosine + Orthophosphate (R01126, EC 3.1.3.5). Catalysed by 5'/3'-nucleotidase: surE (KDC96_09605).
3) From the substrate of step 1: AMP => Adenosine. AMP + H2O <=> Adenosine + Orthophosphate (R00183, EC 3.1.3.5). Catalysed by 5'/3'-nucleotidase: surE.
4) Adenosine => Inosine. Adenosine + H2O <=> Inosine + Ammonia (R01560, EC 3.5.4.4). Catalysed by purine-nucleoside/S-methyl-5'-thioadenosine phosphorylase / adenosine deaminase: pgeF (KDC96_13895).
5) Inosine <=> Hypoxanthine. Inosine + Orthophosphate <=> Hypoxanthine + alpha-D-Ribose 1-phosphate (R01863, EC 2.4.2.1). Catalysed by purine-nucleoside/S-methyl-5'-thioadenosine phosphorylase / adenosine deaminase: pgeF.
6) Hypoxanthine => Xanthine. Reaction R01768 or R01769. No gene is listed for this step.
7) Xanthine => Urate. Reaction R02103 or R02107. No gene is listed for this step.

[Reaction sequence 7 (genes listed for only part of it)]
1) GMP => Guanosine. GMP + H2O <=> Guanosine + Orthophosphate (R01227, EC 3.1.3.5). Catalysed by 5'/3'-nucleotidase: surE.
2) Guanosine <=> Guanine. Guanosine + Orthophosphate <=> Guanine + alpha-D-Ribose 1-phosphate (R02147, EC 2.4.2.1). Catalysed by purine-nucleoside/S-methyl-5'-thioadenosine phosphorylase / adenosine deaminase: pgeF.
3) Guanine => Xanthine. Reaction R01676. No gene is listed for this step.
4) Xanthine => Urate. Reaction R02103 or R02107. No gene is listed for this step.

[Further reactions]
AMP => Adenine. AMP + H2O <=> Adenine + D-Ribose 5-phosphate (R00182, EC 3.2.2.4). Catalysed by AMP nucleosidase: KDC96_03675.
Adenine <=> AMP. AMP + Diphosphate <=> Adenine + 5-Phospho-alpha-D-ribose 1-diphosphate (R00190, EC 2.4.2.7). Catalysed by adenine phosphoribosyltransferase: KDC96_13915.
dGTP => Deoxyguanosine. dGTP + H2O <=> Deoxyguanosine + Triphosphate (R01856, EC 3.1.5.1). Catalysed by dGTPase: KDC96_08255.
dGMP => Deoxyguanosine. dGMP + H2O <=> Deoxyguanosine + Orthophosphate (R01968, EC 3.1.3.5). Catalysed by 5'/3'-nucleotidase: surE.
dGMP <=> dGDP. ATP + dGMP <=> ADP + dGDP (R02090, EC 2.7.4.8). Catalysed by guanylate kinase: gmk.
UMP => Uridine. UMP + H2O <=> Uridine + Orthophosphate (R00963, EC 3.1.3.5). Catalysed by 5'/3'-nucleotidase: surE.
CMP => Cytidine. CMP + H2O <=> Cytidine + Orthophosphate (R00511, EC 3.1.3.5). Catalysed by 5'/3'-nucleotidase: surE.
CMP <=> CDP. ATP + CMP <=> ADP + CDP (R00512, EC 2.7.4.25). Catalysed by CMP/dCMP kinase: KDC96_03540.
Cytidine => Uridine. Cytidine + H2O <=> Uridine + Ammonia (R01878, EC 3.5.4.5). Catalysed by cytidine deaminase: KDC96_15340.
dUMP => Deoxyuridine. dUMP + H2O <=> Deoxyuridine + Orthophosphate (R02102, EC 3.1.3.5). Catalysed by 5'/3'-nucleotidase: surE.
Deoxyuridine => dUMP. ATP + Deoxyuridine <=> ADP + dUMP (R02099, EC 2.7.1.21). Catalysed by thymidine kinase: KDC96_01385.
dCMP => Deoxycytidine. dCMP + H2O <=> Deoxycytidine + Orthophosphate (R01664, EC 3.1.3.5). Catalysed by 5'/3'-nucleotidase: surE.
dCMP <=> dCDP. ATP + dCMP <=> ADP + dCDP (R01665, EC 2.7.4.25). Catalysed by CMP/dCMP kinase: KDC96_03540.
Deoxycytidine => Deoxyuridine. Deoxycytidine + H2O <=> Deoxyuridine + Ammonia (R02485, EC 3.5.4.5). Catalysed by cytidine deaminase: KDC96_15340.
dCTP => dUTP. dCTP + H2O <=> dUTP + Ammonia (R02325, EC 3.5.4.13). Catalysed by dCTP deaminase: KDC96_11430.
dTMP => Thymidine. dTMP + H2O <=> Thymidine + Orthophosphate (R01569, EC 3.1.3.5). Catalysed by 5'/3'-nucleotidase: surE.
Thymidine => dTMP. ATP + Thymidine <=> ADP + dTMP (R01567, EC 2.7.1.21). Catalysed by thymidine kinase: KDC96_01385.
dTTP => dTMP. dTTP + H2O <=> dTMP + Diphosphate (R11323, EC 3.6.1.9, 3.6.1.-). Catalysed by nucleoside triphosphate diphosphatase: mazG (KDC96_04730); nucleoside triphosphate pyrophosphatase: maf (KDC96_08130), maf (KDC96_12960).
Adenosine <=> Adenine. Adenosine + Orthophosphate <=> Adenine + alpha-D-Ribose 1-phosphate (R01561, EC 2.4.2.1). Catalysed by purine-nucleoside/S-methyl-5'-thioadenosine phosphorylase / adenosine deaminase: pgeF.
Xanthosine 5'-phosphate => Xanthosine. Xanthosine 5'-phosphate + H2O <=> Xanthosine + Orthophosphate (R02719, EC 3.1.3.5). Catalysed by 5'/3'-nucleotidase: surE.
ATP => AMP. ATP + H2O <=> AMP + Diphosphate (R00087, EC 3.6.1.9). Catalysed by nucleoside triphosphate diphosphatase: mazG.
ATP => dATP. ATP + Formate <=> dATP + CO2 + H2O (R11634, EC 1.1.98.6). Catalysed by ribonucleoside-triphosphate reductase (formate): KDC96_06950.
GTP => GMP. GTP + H2O <=> GMP + Diphosphate (R00426, EC 3.6.1.9). Catalysed by nucleoside triphosphate diphosphatase: mazG.
GTP => dGTP. GTP + Formate <=> dGTP + CO2 + H2O (R11633, EC 1.1.98.6). Catalysed by ribonucleoside-triphosphate reductase (formate): KDC96_06950.
UTP => UMP. UTP + H2O <=> UMP + Diphosphate (R00662, EC 3.6.1.9, 3.6.1.-). Catalysed by nucleoside triphosphate diphosphatase: mazG; nucleoside triphosphate pyrophosphatase: maf.
UTP => dUTP. UTP + Formate <=> dUTP + CO2 + H2O (R11635, EC 1.1.98.6). Catalysed by ribonucleoside-triphosphate reductase (formate): KDC96_06950.
CTP => CMP. CTP + H2O <=> CMP + Diphosphate (R00515, EC 3.6.1.9, 3.6.1.-). Catalysed by nucleoside triphosphate diphosphatase: mazG; nucleoside triphosphate pyrophosphatase: maf.
CTP => dCTP. CTP + Formate <=> dCTP + CO2 + H2O (R11636, EC 1.1.98.6). Catalysed by ribonucleoside-triphosphate reductase (formate): KDC96_06950.
XTP => Xanthosine 5'-phosphate. XTP + H2O <=> Xanthosine 5'-phosphate + Diphosphate (R02720, EC 3.6.1.66). Catalysed by XTP/dITP diphosphohydrolase: rdgB (KDC96_04920).
dIDP <=> dITP. ATP + dIDP <=> ADP + dITP (R03530, EC 2.7.4.6). Catalysed by nucleoside-diphosphate kinase: ndk.
dITP => 2'-Deoxyinosine 5'-phosphate. dITP + H2O <=> 2'-Deoxyinosine 5'-phosphate + Diphosphate (R03531, EC 3.6.1.66). Catalysed by XTP/dITP diphosphohydrolase: rdgB.
2'-Deoxyinosine 5'-phosphate => Deoxyinosine. 2'-Deoxyinosine 5'-phosphate + H2O <=> Deoxyinosine + Orthophosphate (R12958, EC 3.1.3.5). Catalysed by 5'/3'-nucleotidase: surE.
IDP <=> ITP. ATP + IDP <=> ADP + ITP (R00722, EC 2.7.4.6). Catalysed by nucleoside-diphosphate kinase: ndk.
dAMP <=> dADP. ATP + dAMP <=> ADP + dADP (R01547, EC 2.7.4.3). Catalysed by adenylate kinase: KDC96_03005.
dAMP => Deoxyadenosine. dAMP + H2O <=> Deoxyadenosine + Orthophosphate (R02088, EC 3.1.3.5). Catalysed by 5'/3'-nucleotidase: surE.

Name of this pathway: Nucleotide metabolism - Erythrobacter sp. JK5
KEGG pathway eryt01232
Class: Pathway map

[Modules complete in this genome]
Adenine ribonucleotide biosynthesis, IMP => ADP,ATP (M00049)
Guanine ribonucleotide biosynthesis, IMP => GDP,GTP (M00050)
Pyrimidine ribonucleotide biosynthesis, UMP => UDP/UTP,CDP/CTP (M00052)
Deoxyribonucleotide biosynthesis, ADP/GDP/CDP/UDP => dATP/dGTP/dCTP/dUTP (M00053)
